model_modified (SysBioChalmers/EnzymeConstrained_humanModels): Cholesterol biosynthesis 2
Organism: Homo sapiens
4 reactions and 3 genes.

1. HMR_1533, EC 1.3.1.72
   5alpha-cholesta-7,24-dien-3beta-ol + H+ + NADPH -> lathosterol + NADP+  (cytosol)
   Genes: DHCR24
   Evidence: PMID 7946524

2. HMR 1557, EC 1.14.21.6
   H+ + lathosterol + NADH + O2 -> 2 H2O + NAD+ + provitamin D3  (cytosol)
   Genes: SC5D
   Evidence: PMID 11731337, 7946524

3. Cholesterol:NADP+ Delta7-Oxidoreductase, EC 1.3.1.21
   H+ + NADPH + provitamin D3 -> cholesterol + NADP+  (cytosol)
   Genes: DHCR7
   Evidence: PMID 15670717, 7946524, 9465114

4. HMR_1558, EC 1.14.21.6
   H+ + lathosterol + NADPH + O2 -> 2 H2O + NADP+ + provitamin D3  (cytosol)
   Genes: SC5D
   Evidence: PMID 11731337, 7946524

Genes: DHCR24, SC5D, DHCR7